Prevotella_stercorea_DSM_18206 (opencobra/cobratoolbox): Glycerophospholipid metabolism
Organism: Leyella stercorea DSM 18206
109 reactions and 13 genes.

1. 1-tetradecanoyl-sn-glycerol 3-phosphate O-acyltransferase (n-C12:0) (AGPAT120), EC 2.3.1.51
   1-acyl-sn-glycerol 3-phosphate(2-) + Dodecanoyl-ACP (n-C12:0ACP) => acyl carrier protein + 1,2-didodecanoyl-sn-glycerol 3-phosphate  (cytosol)
   Genes: g.23116.CDS.1549

2. 2-methylbutanoyl-CoA[acyl-carrier-protein] transferase (2MBCOATA)
   2-methylbutanoyl-CoA(4-) + acyl carrier protein <=> 2-methylbutanoyl-ACP,2-methylbutyryl-ACP + CoA  (cytosol)
   Genes: g.23116.CDS.982

3. 14-methyl-hexa-decanoyl-ACP[acyl-carrier-protein] transferase (AIHPDCOATA)
   14-methyl-hexa-decanoyl-ACP + CoA <=> acyl carrier protein + fa12coa,Anteiso-C17:0 CoA Anteisoheptadecanoyl-CoA  (cytosol)
   Genes: g.23116.CDS.982

4. 12-methyl-tetra-decanoyl-ACP[acyl-carrier-protein] transferase (AIPDCOATA)
   12-methyl-tetra-decanoyl-ACP + CoA <=> acyl carrier protein + fa4coa,Anteiso-C15:0 CoA Anteisopentadecanoyl-CoA  (cytosol)
   Genes: g.23116.CDS.982

5. 2-methylpropionyl-CoA[acyl-carrier-protein] transferase (IBCOATA)
   acyl carrier protein + isobutyryl-CoA(4-) <=> 2-methylpropionyl-ACP,isobutyryl-ACP + CoA  (cytosol)
   Genes: g.23116.CDS.982

6. 14-methyl-pentadecanoyl-ACP[acyl-carrier-protein] transferase (IHDCOATA)
   14-methyl-pentadecanoyl-ACP + CoA <=> acyl carrier protein + fa6coa,Iso-C16:0 CoA Isohexadecanoyl-CoA  (cytosol)
   Genes: g.23116.CDS.982

7. 15-methyl-hexa-decanoyl-ACP[acyl-carrier-protein] transferase (IHPDCOATA)
   15-methyl-hexa-decanoyl-ACP + CoA <=> acyl carrier protein + fa11coa, Iso-C17:0 CoA Isoheptadecanoyl-CoA  (cytosol)
   Genes: g.23116.CDS.982

8. 13-methyl-tetra-decanoyl-ACP[acyl-carrier-protein] transferase (IPDCOATA)
   13-methyl-tetra-decanoyl-ACP + CoA <=> acyl carrier protein + fa3coa,Iso-C15:0 CoA Isopentadecanoyl-CoA  (cytosol)
   Genes: g.23116.CDS.982

9. 12-methyl-tridecanoyl-ACP[acyl-carrier-protein] transferase (ITDCOATA)
   12-methyl-tridecanoyl-ACP + CoA <=> acyl carrier protein + fa1coa,Iso-C14:0 CoA Isotetradecanoyl-CoA  (cytosol)
   Genes: g.23116.CDS.982

10. 3-methylbutanoyl-CoA[acyl-carrier-protein] transferase (IVCOATA)
   acyl carrier protein + Isovaleryl-CoA <=> 3-methylbutanoyl-ACP,isovaleryl-ACP + CoA  (cytosol)
   Genes: g.23116.CDS.982

11. hexadecanoyl-ACP[acyl-carrier-protein] transferase (PMTCOATA)
   CoA + Palmitoyl-ACP (n-C16:0ACP) <=> acyl carrier protein + Palmitoyl-CoA (n-C16:0CoA)  (cytosol)
   Genes: g.23116.CDS.982

12. stearyl-ACP[acyl-carrier-protein] transferase (STCOATA)
   CoA + Octadecanoyl-ACP (n-C18:0ACP) <=> acyl carrier protein + Stearoyl-CoA (n-C18:0CoA)  (cytosol)
   Genes: g.23116.CDS.982

13. tetradecanoyl-ACP[acyl-carrier-protein] transferase (TDCOATA)
   CoA + Myristoyl-ACP (n-C14:0ACP) <=> acyl carrier protein + Tetradecanoyl-CoA (n-C14:0CoA)  (cytosol)
   Genes: g.23116.CDS.982

14. myristoyl-1-acylglycerol-3-phosphate O-acyltransferase (ACOAAGPAT140)
   1-tetradecanoyl-sn-glycerol 3-phosphate + Tetradecanoyl-CoA (n-C14:0CoA) => CoA + 1,2-ditetradecanoyl-sn-glycerol 3-phosphate  (cytosol)
   Genes: g.23116.CDS.1549

15. CDP-diacylglycerol synthetase (n-C14:0) (DASYN140), EC 2.7.7.41
   CTP + H+ + 1,2-ditetradecanoyl-sn-glycerol 3-phosphate => CDP-1,2-ditetradecanoylglycerol + Diphosphate  (cytosol)
   Genes: g.23116.CDS.617

16. Phosphatidylglycerol synthase (n-C14:0) (PGSA140)
   CDP-1,2-ditetradecanoylglycerol + Glycerol 3-phosphate => CMP + H+ + Phosphatidylglycerophosphate (ditetradecanoyl, n-C14:0)  (cytosol)
   Genes: g.23116.CDS.9

17. phosphatidylglycerol phosphate phosphatase (n-C14:0) (PGPP140)
   H2O + Phosphatidylglycerophosphate (ditetradecanoyl, n-C14:0) => Phosphatidylglycerol (ditetradecanoyl, n-C14:0) + phosphate  (cytosol)
   Genes: g.23116.CDS.1521

18. myristoyl-cardiolipin synthase (CLPNS140)
   2 Phosphatidylglycerol (ditetradecanoyl, n-C14:0) <=> cardiolipin (tetratetradecanoyl, n-C14:0) + Glycerol  (cytosol)
   Genes: g.23116.CDS.540 or g.23116.CDS.1567

19. palmitoyl-cardiolipin synthase (CLPNS160)
   2 Phosphatidylglycerol (dihexadecanoyl, n-C16:0) <=> cardiolipin (tetrahexadecanoyl, n-C16:0) + Glycerol  (cytosol)
   Genes: g.23116.CDS.540 or g.23116.CDS.1567

20. stearoyl-cardiolipin synthase (CLPNS180)
   2 Phosphatidylglycerol (dioctadecanoyl, n-C18:0) <=> cardiolipin (tetraoctadecanoyl, n-C18:0) + Glycerol  (cytosol)
   Genes: g.23116.CDS.540 or g.23116.CDS.1567

21. anteisopentadecanoyl-cardiolipin synthase (CLPNSAI15)
   2 Phosphatidylglycerol (12-methyl-tetradecanoyl, anteiso-C15) <=> cardiolipin (12-methyl-tetradecanoyl, anteiso-C15) + Glycerol  (cytosol)
   Genes: g.23116.CDS.540 or g.23116.CDS.1567

22. anteisoheptadecanoyl-cardiolipin synthase (CLPNSAI17)
   2 Phosphatidylglycerol (14-methyl-hexadecanoyl, anteiso-C17) <=> cardiolipin (14-methyl-hexadecanoyl, anteiso-C17) + Glycerol  (cytosol)
   Genes: g.23116.CDS.540 or g.23116.CDS.1567

23. isotetradecanoyl-cardiolipin synthase (CLPNSI14)
   2 Phosphatidylglycerol (12-methyltridecanoyl, iso-C14) <=> cardiolipin (12-methyl-tridecanoyl, iso-C14) + Glycerol  (cytosol)
   Genes: g.23116.CDS.540 or g.23116.CDS.1567

24. isopentadecanoyl-cardiolipin synthase (CLPNSI15)
   2 Phosphatidylglycerol (13-methyltetradecanoyl, iso-C15) <=> cardiolipin (13-methyl-tetradecanoyl, iso-C15) + Glycerol  (cytosol)
   Genes: g.23116.CDS.540 or g.23116.CDS.1567

25. isohexadecanoyl-cardiolipin synthase (CLPNSI16)
   2 Phosphatidylglycerol (14-methylpentadecanoyl, iso-C16) <=> cardiolipin (14-methyl-pentadecanoyl, iso-C16) + Glycerol  (cytosol)
   Genes: g.23116.CDS.540 or g.23116.CDS.1567

26. isoheptadecanoyl-cardiolipin synthase (CLPNSI17)
   2 Phosphatidylglycerol (15-methyl-hexadecanoyl, iso-C17) <=> cardiolipin (15-methyl-hexadecanoyl, iso-C17) + Glycerol  (cytosol)
   Genes: g.23116.CDS.540 or g.23116.CDS.1567

27. Phosphatidylserine syntase (n-C14:0) (PSSA140)
   CDP-1,2-ditetradecanoylglycerol + L-serine => CMP + H+ + phosphatidylserine (ditetradecanoyl, n-C14:0)  (cytosol)
   Genes: g.23116.CDS.923

28. Phosphatidylserine decarboxylase (n-C14:0) (PSD140)
   H+ + phosphatidylserine (ditetradecanoyl, n-C14:0) => CO2 + phosphatidylethanolamine (ditetradecanoyl, n-C14:0)  (cytosol)
   Genes: g.23116.CDS.829

29. stearoyl-1-acylglycerol-3-phosphate O-acyltransferase (ACOAAGPAT180)
   1-octadecanoyl-sn-glycerol 3-phosphate + Stearoyl-CoA (n-C18:0CoA) => CoA + 1,2-dioctadecanoyl-sn-glycerol 3-phosphate  (cytosol)
   Genes: g.23116.CDS.1549

30. CDP-diacylglycerol synthetase (n-C18:0) (DASYN180), EC 2.7.7.41
   CTP + H+ + 1,2-dioctadecanoyl-sn-glycerol 3-phosphate => CDP-1,2-dioctadecanoylglycerol + Diphosphate  (cytosol)
   Genes: g.23116.CDS.617

31. Phosphatidylglycerol synthase (n-C18:0) (PGSA180), EC 2.7.8.5
   CDP-1,2-dioctadecanoylglycerol + Glycerol 3-phosphate => CMP + H+ + Phosphatidylglycerophosphate (dioctadecanoyl, n-C18:0)  (cytosol)
   Genes: g.23116.CDS.9

32. phosphatidylglycerol phosphate phosphatase (n-C18:0) (PGPP180), EC 3.1.3.27
   H2O + Phosphatidylglycerophosphate (dioctadecanoyl, n-C18:0) => Phosphatidylglycerol (dioctadecanoyl, n-C18:0) + phosphate  (cytosol)
   Genes: g.23116.CDS.1521

33. Phosphatidylserine syntase (n-C18:0) (PSSA180), EC 2.7.8.8
   CDP-1,2-dioctadecanoylglycerol + L-serine => CMP + H+ + phosphatidylserine (dioctadecanoyl, n-C18:0)  (cytosol)
   Genes: g.23116.CDS.923

34. Phosphatidylserine decarboxylase (n-C18:0) (PSD180), EC 4.1.1.65
   H+ + phosphatidylserine (dioctadecanoyl, n-C18:0) => CO2 + phosphatidylethanolamine (dioctadecanoyl, n-C18:0)  (cytosol)
   Genes: g.23116.CDS.829

35. palmitoyl-1-acylglycerol-3-phosphate O-acyltransferase (ACOAAGPAT160)
   1-hexadecanoyl-sn-glycerol 3-phosphate + Palmitoyl-CoA (n-C16:0CoA) => CoA + 1,2-dihexadecanoyl-sn-glycerol 3-phosphate  (cytosol)
   Genes: g.23116.CDS.1549

36. CDP-diacylglycerol synthetase (n-C16:0) (DASYN160), EC 2.7.7.41
   CTP + H+ + 1,2-dihexadecanoyl-sn-glycerol 3-phosphate => CDP-1,2-dihexadecanoylglycerol + Diphosphate  (cytosol)
   Genes: g.23116.CDS.617

37. Phosphatidylglycerol synthase (n-C16:0) (PGSA160), EC 2.7.8.5
   CDP-1,2-dihexadecanoylglycerol + Glycerol 3-phosphate => CMP + H+ + Phosphatidylglycerophosphate (dihexadecanoyl, n-C16:0)  (cytosol)
   Genes: g.23116.CDS.9

38. phosphatidylglycerol phosphate phosphatase (n-C16:0) (PGPP160), EC 3.1.3.27
   H2O + Phosphatidylglycerophosphate (dihexadecanoyl, n-C16:0) => Phosphatidylglycerol (dihexadecanoyl, n-C16:0) + phosphate  (cytosol)
   Genes: g.23116.CDS.1521

39. Phosphatidylserine syntase (n-C16:0) (PSSA160), EC 2.7.8.8
   CDP-1,2-dihexadecanoylglycerol + L-serine => CMP + H+ + phosphatidylserine (dihexadecanoyl, n-C16:0)  (cytosol)
   Genes: g.23116.CDS.923

40. Phosphatidylserine decarboxylase (n-C16:0) (PSD160), EC 4.1.1.65
   H+ + phosphatidylserine (dihexadecanoyl, n-C16:0) => CO2 + phosphatidylethanolamine (dihexadecanoyl, n-C16:0)  (cytosol)
   Genes: g.23116.CDS.829

41. isotetradecanoyl-1-acylglycerol-3-phosphate O-acyltransferase (ACOAAGPATI14)
   1-isotetradecanoyl-sn-glycerol 3-phosphate (12-methyl-tridecanoyl, iso-C14) + fa1coa,Iso-C14:0 CoA Isotetradecanoyl-CoA => CoA + H+ + 1,2-diisotetradecanoyl-sn-glycerol 3-phosphate (12-methyl-tridecanoyl, iso-C14)  (cytosol)
   Genes: g.23116.CDS.1549

42. isotetradecanoyl-phosphatidate cytidylyltransferase (DASYNI14)
   CTP + H+ + 1,2-diisotetradecanoyl-sn-glycerol 3-phosphate (12-methyl-tridecanoyl, iso-C14) => CDP-1,2-diisotetradecanoylglycerol (12-methyl-tridecanoyl, iso-C14) + Diphosphate  (cytosol)
   Genes: g.23116.CDS.617

43. isotetradecanoyl-CDPdiacylglycerolsn-glycerol-3-phosphate 3-phosphatidyltransferase (PGSAI14)
   CDP-1,2-diisotetradecanoylglycerol (12-methyl-tridecanoyl, iso-C14) + Glycerol 3-phosphate => CMP + H+ + Phosphatidylglycerophosphate (12-methyltridecanoyl, iso-C14)  (cytosol)
   Genes: g.23116.CDS.9

44. isotetradecanoyl-Phosphatidylglycerophosphate phosphohydrolase (PGPPI14)
   H2O + Phosphatidylglycerophosphate (12-methyltridecanoyl, iso-C14) => Phosphatidylglycerol (12-methyltridecanoyl, iso-C14) + phosphate  (cytosol)
   Genes: g.23116.CDS.1521

45. isotetradecanoyl-CDPdiacylglycerol-serine O-phosphatidyltransferase (PSSAI14)
   CDP-1,2-diisotetradecanoylglycerol (12-methyl-tridecanoyl, iso-C14) + L-serine => CMP + H+ + Phosphatidylserine (12-methyl-tridecanoyl, iso-C14)  (cytosol)
   Genes: g.23116.CDS.923

46. isotetradecanoyl-phosphatidylserine decarboxylase (PSDI14)
   H+ + Phosphatidylserine (12-methyl-tridecanoyl, iso-C14) => CO2 + Phosphatidylethanolamine (12-methyl-tridecanoyl, iso-C14)  (cytosol)
   Genes: g.23116.CDS.829

47. isopentadecanoyl-1-acylglycerol-3-phosphate O-acyltransferase (ACOAAGPATI15)
   1-isopentadecanoyl-sn-glycerol 3-phosphate (13-methyl-tetradecanoyl, iso-C15) + fa3coa,Iso-C15:0 CoA Isopentadecanoyl-CoA => CoA + H+ + 1,2-diisopentadecanoyl-sn-glycerol 3-phosphate (13-methyl-tetradecanoyl, iso-C15)  (cytosol)
   Genes: g.23116.CDS.1549

48. isopentadecanoyl-phosphatidate cytidylyltransferase (DASYNI15)
   CTP + H+ + 1,2-diisopentadecanoyl-sn-glycerol 3-phosphate (13-methyl-tetradecanoyl, iso-C15) => CDP-1,2-diisopentadecanoylglycerol (13-methyl-tetradecanoyl, iso-C15) + Diphosphate  (cytosol)
   Genes: g.23116.CDS.617

49. isopentadecanoyl-CDPdiacylglycerolsn-glycerol-3-phosphate 3-phosphatidyltransferase (PGSAI15)
   CDP-1,2-diisopentadecanoylglycerol (13-methyl-tetradecanoyl, iso-C15) + Glycerol 3-phosphate => CMP + H+ + Phosphatidylglycerophosphate (13-methyltetradecanoyl, iso-C15)  (cytosol)
   Genes: g.23116.CDS.9

50. isopentadecanoyl-Phosphatidylglycerophosphate phosphohydrolase (PGPPI15)
   H2O + Phosphatidylglycerophosphate (13-methyltetradecanoyl, iso-C15) => Phosphatidylglycerol (13-methyltetradecanoyl, iso-C15) + phosphate  (cytosol)
   Genes: g.23116.CDS.1521

51. isopentadecanoyl-CDPdiacylglycerol-serine O-phosphatidyltransferase (PSSAI15)
   CDP-1,2-diisopentadecanoylglycerol (13-methyl-tetradecanoyl, iso-C15) + L-serine => CMP + H+ + Phosphatidylserine (13-methyl-tetradecanoyl, iso-C15)  (cytosol)
   Genes: g.23116.CDS.923

52. isopentadecanoyl-phosphatidylserine decarboxylase (PSDI15)
   H+ + Phosphatidylserine (13-methyl-tetradecanoyl, iso-C15) => CO2 + Phosphatidylethanolamine (13-methyl-tetradecanoyl, iso-C15)  (cytosol)
   Genes: g.23116.CDS.829

53. isoheptadecanoyl-1-acylglycerol-3-phosphate O-acyltransferase (ACOAAGPATI17)
   1-isoheptadecanoyl-sn-glycerol 3-phosphate (15-methyl-hexadecanoyl, iso-C17) + fa11coa, Iso-C17:0 CoA Isoheptadecanoyl-CoA => CoA + 1,2-diisoheptadecanoyl-sn-glycerol 3-phosphate (15-methyl-hexadecanoyl, iso-C17)  (cytosol)
   Genes: g.23116.CDS.1549

54. isoheptadecanoyl-phosphatidate cytidylyltransferase (DASYNI17)
   CTP + H+ + 1,2-diisoheptadecanoyl-sn-glycerol 3-phosphate (15-methyl-hexadecanoyl, iso-C17) => CDP-1,2-diisoheptadecanoylglycerol (15-methyl-hexadecanoyl, iso-C17) + Diphosphate  (cytosol)
   Genes: g.23116.CDS.617

55. isoheptadecanoyl-CDPdiacylglycerolsn-glycerol-3-phosphate 3-phosphatidyltransferase (PGSAI17)
   CDP-1,2-diisoheptadecanoylglycerol (15-methyl-hexadecanoyl, iso-C17) + Glycerol 3-phosphate => CMP + H+ + Phosphatidylglycerophosphate (15-methyl-hexadecanoyl, iso-C17)  (cytosol)
   Genes: g.23116.CDS.9

56. isoheptadecanoyl-Phosphatidylglycerophosphate phosphohydrolase (PGPPI17)
   H2O + Phosphatidylglycerophosphate (15-methyl-hexadecanoyl, iso-C17) => Phosphatidylglycerol (15-methyl-hexadecanoyl, iso-C17) + phosphate  (cytosol)
   Genes: g.23116.CDS.1521

57. isoheptadecanoyl-CDPdiacylglycerol-serine O-phosphatidyltransferase (PSSAI17)
   CDP-1,2-diisoheptadecanoylglycerol (15-methyl-hexadecanoyl, iso-C17) + L-serine => CMP + H+ + Phosphatidylserine (15-methyl-hexadecanoyl, iso-C17)  (cytosol)
   Genes: g.23116.CDS.923

58. isoheptadecanoyl-phosphatidylserine decarboxylase (PSDI17)
   H+ + Phosphatidylserine (15-methyl-hexadecanoyl, iso-C17) => CO2 + Phosphatidylethanolamine (15-methyl-hexadecanoyl, iso-C17)  (cytosol)
   Genes: g.23116.CDS.829

59. isoheptadecanoyl-glycerol-3-phosphate O-acyltransferase (G3PATI17)
   Glycerol 3-phosphate + fa11coa, Iso-C17:0 CoA Isoheptadecanoyl-CoA => 1-isoheptadecanoyl-sn-glycerol 3-phosphate (15-methyl-hexadecanoyl, iso-C17) + CoA  (cytosol)

60. isohexadecanoyl-1-acylglycerol-3-phosphate O-acyltransferase (ACOAAGPATI16)
   1-isohexadecanoyl-sn-glycerol 3-phosphate (14-methyl-pentadecanoyl, iso-C16) + fa6coa,Iso-C16:0 CoA Isohexadecanoyl-CoA => CoA + H+ + 1,2-diisohexadecanoyl-sn-glycerol 3-phosphate (14-methyl-pentadecanoyl, iso-C16)  (cytosol)
   Genes: g.23116.CDS.1549

61. isohexadecanoyl-phosphatidate cytidylyltransferase (DASYNI16)
   CTP + H+ + 1,2-diisohexadecanoyl-sn-glycerol 3-phosphate (14-methyl-pentadecanoyl, iso-C16) => CDP-1,2-diisohexadecanoylglycerol (14-methyl-pentadecanoyl, iso-C16) + Diphosphate  (cytosol)
   Genes: g.23116.CDS.617

62. isohexadecanoyl-CDPdiacylglycerolsn-glycerol-3-phosphate 3-phosphatidyltransferase (PGSAI16)
   CDP-1,2-diisohexadecanoylglycerol (14-methyl-pentadecanoyl, iso-C16) + Glycerol 3-phosphate => CMP + H+ + Phosphatidylglycerophosphate (14-methylpentadecanoyl, iso-C16)  (cytosol)
   Genes: g.23116.CDS.9

63. isohexadecanoyl-Phosphatidylglycerophosphate phosphohydrolase (PGPPI16)
   H2O + Phosphatidylglycerophosphate (14-methylpentadecanoyl, iso-C16) => Phosphatidylglycerol (14-methylpentadecanoyl, iso-C16) + phosphate  (cytosol)
   Genes: g.23116.CDS.1521

64. isohexadecanoyl-CDPdiacylglycerol-serine O-phosphatidyltransferase (PSSAI16)
   CDP-1,2-diisohexadecanoylglycerol (14-methyl-pentadecanoyl, iso-C16) + L-serine => CMP + H+ + Phosphatidylserine (14-methyl-pentadecanoyl, iso-C16)  (cytosol)
   Genes: g.23116.CDS.923

65. isohexadecanoyl-phosphatidylserine decarboxylase (PSDI16)
   H+ + Phosphatidylserine (14-methyl-pentadecanoyl, iso-C16) => CO2 + Phosphatidylethanolamine (14-methyl-pentadecanoyl, iso-C16)  (cytosol)
   Genes: g.23116.CDS.829

66. anteisopentadecanoyl-1-acylglycerol-3-phosphate O-acyltransferase (ACOAAGPATAI15)
   1-anteisopentadecanoyl-sn-glycerol 3-phosphate (12-methyl-tetradecanoyl, anteiso-C15) + fa4coa,Anteiso-C15:0 CoA Anteisopentadecanoyl-CoA => CoA + H+ + 1,2-dianteisopentadecanoyl-sn-glycerol 3-phosphate (12-methyl-tetradecanoyl, anteiso-C15)  (cytosol)
   Genes: g.23116.CDS.1549

67. anteisopentadecanoyl-phosphatidate cytidylyltransferase (DASYNAI15)
   CTP + H+ + 1,2-dianteisopentadecanoyl-sn-glycerol 3-phosphate (12-methyl-tetradecanoyl, anteiso-C15) => CDP-1,2-dianteisopentadecanoylglycerol (12-methyl-tetradecanoyl, anteiso-C15) + Diphosphate  (cytosol)
   Genes: g.23116.CDS.617

68. anteisopentadecanoyl-CDPdiacylglycerolsn-glycerol-3-phosphate 3-phosphatidyltransferase (PGSAAI15)
   CDP-1,2-dianteisopentadecanoylglycerol (12-methyl-tetradecanoyl, anteiso-C15) + Glycerol 3-phosphate => CMP + H+ + Phosphatidylglycerophosphate (12-methyl-tetradecanoyl, anteiso-C15)  (cytosol)
   Genes: g.23116.CDS.9

69. anteisopentadecanoyl-Phosphatidylglycerophosphate phosphohydrolase (PGPPAI15)
   H2O + Phosphatidylglycerophosphate (12-methyl-tetradecanoyl, anteiso-C15) => Phosphatidylglycerol (12-methyl-tetradecanoyl, anteiso-C15) + phosphate  (cytosol)
   Genes: g.23116.CDS.1521

70. anteisopentadecanoyl-CDPdiacylglycerol-serine O-phosphatidyltransferase (PSSAAI15)
   CDP-1,2-dianteisopentadecanoylglycerol (12-methyl-tetradecanoyl, anteiso-C15) + L-serine => CMP + H+ + Phosphatidylserine (12-methyl-tetradecanoyl, anteiso-C15)  (cytosol)
   Genes: g.23116.CDS.923

71. anteisopentadecanoyl-phosphatidylserine decarboxylase (PSDAI15)
   H+ + Phosphatidylserine (12-methyl-tetradecanoyl, anteiso-C15) => CO2 + Phosphatidylethanolamine (12-methyl-tetradecanoyl, anteiso-C15)  (cytosol)
   Genes: g.23116.CDS.829

72. anteisoheptadecanoyl-1-acylglycerol-3-phosphate O-acyltransferase (ACOAAGPATAI17)
   1-anteisoheptadecanoyl-sn-glycerol 3-phosphate (14-methyl-hexadecanoyl, anteiso-C17) + fa12coa,Anteiso-C17:0 CoA Anteisoheptadecanoyl-CoA => CoA + 1,2-dianteisoheptadecanoyl-sn-glycerol 3-phosphate (14-methyl-hexadecanoyl, anteiso-C17)  (cytosol)
   Genes: g.23116.CDS.1549

73. anteisoheptadecanoyl-phosphatidate cytidylyltransferase (DASYNAI17)
   CTP + H+ + 1,2-dianteisoheptadecanoyl-sn-glycerol 3-phosphate (14-methyl-hexadecanoyl, anteiso-C17) => CDP-1,2-dianteisoheptadecanoylglycerol (14-methyl-hexadecanoyl, anteiso-C17) + Diphosphate  (cytosol)
   Genes: g.23116.CDS.617

74. anteisoheptadecanoyl-CDPdiacylglycerolsn-glycerol-3-phosphate 3-phosphatidyltransferase (PGSAAI17)
   CDP-1,2-dianteisoheptadecanoylglycerol (14-methyl-hexadecanoyl, anteiso-C17) + Glycerol 3-phosphate => CMP + H+ + Phosphatidylglycerophosphate (14-methyl-hexadecanoyl, anteiso-C17)  (cytosol)
   Genes: g.23116.CDS.9

75. anteisoheptadecanoyl-Phosphatidylglycerophosphate phosphohydrolase (PGPPAI17)
   H2O + Phosphatidylglycerophosphate (14-methyl-hexadecanoyl, anteiso-C17) => Phosphatidylglycerol (14-methyl-hexadecanoyl, anteiso-C17) + phosphate  (cytosol)
   Genes: g.23116.CDS.1521

76. anteisoheptadecanoyl-CDPdiacylglycerol-serine O-phosphatidyltransferase (PSSAAI17)
   CDP-1,2-dianteisoheptadecanoylglycerol (14-methyl-hexadecanoyl, anteiso-C17) + L-serine => CMP + H+ + Phosphatidylserine (14-methyl-hexadecanoyl, anteiso-C17)  (cytosol)
   Genes: g.23116.CDS.923

77. anteisoheptadecanoyl-phosphatidylserine decarboxylase (PSDAI17)
   H+ + Phosphatidylserine (14-methyl-hexadecanoyl, anteiso-C17) => CO2 + Phosphatidylethanolamine (14-methyl-hexadecanoyl, anteiso-C17)  (cytosol)
   Genes: g.23116.CDS.829

78. anteisoheptadecanoyl-glycerol-3-phosphate O-acyltransferase (G3PATAI17)
   fa12coa,Anteiso-C17:0 CoA Anteisoheptadecanoyl-CoA + Glycerol 3-phosphate => 1-anteisoheptadecanoyl-sn-glycerol 3-phosphate (14-methyl-hexadecanoyl, anteiso-C17) + CoA  (cytosol)

79. CDP-diacylglycerol synthetase (n-C12:0) (DASYN120), EC 2.7.7.41
   CTP + H+ + 1,2-didodecanoyl-sn-glycerol 3-phosphate => CDP-1,2-didodecanoylglycerol + Diphosphate  (cytosol)
   Genes: g.23116.CDS.617

80. Phosphatidylglycerol synthase (n-C12:0) (PGSA120), EC 2.7.8.5
   CDP-1,2-didodecanoylglycerol + Glycerol 3-phosphate => CMP + H+ + Phosphatidylglycerophosphate (didodecanoyl, n-C12:0)  (cytosol)
   Genes: g.23116.CDS.9

81. phosphatidylglycerol phosphate phosphatase (n-C14:0) (PGPP120), EC 3.1.3.27
   H2O + Phosphatidylglycerophosphate (didodecanoyl, n-C12:0) => Phosphatidylglycerol (didodecanoyl, n-C12:0) + phosphate  (cytosol)
   Genes: g.23116.CDS.1521

82. Phosphatidylserine syntase (n-C12:0) (PSSA120), EC 2.7.8.8
   CDP-1,2-didodecanoylglycerol + L-serine => CMP + H+ + phosphatidylserine (didodecanoyl, n-C12:0)  (cytosol)
   Genes: g.23116.CDS.923

83. Phosphatidylserine decarboxylase (n-C12:0) (PSD120), EC 4.1.1.65
   H+ + phosphatidylserine (didodecanoyl, n-C12:0) => CO2 + phosphatidylethanolamine (didodecanoyl, n-C12:0)  (cytosol)
   Genes: g.23116.CDS.829

84. 1-tetradec-7-enoyl-sn-glycerol 3-phosphate O-acyltransferase (n-C14:1) (AGPAT141), EC 2.3.1.51
   1-tetradec-7-enoyl-sn-glycerol 3-phosphate + cis-tetradec-7-enoyl-[acyl-carrier protein] (n-C14:1) => acyl carrier protein + 1,2-ditetradec-7-enoyl-sn-glycerol 3-phosphate  (cytosol)
   Genes: g.23116.CDS.1549

85. CDP-diacylglycerol synthetase (n-C14:1) (DASYN141), EC 2.7.7.41
   CTP + H+ + 1,2-ditetradec-7-enoyl-sn-glycerol 3-phosphate => CDP-1,2-ditetradec-7-enoylglycerol + Diphosphate  (cytosol)
   Genes: g.23116.CDS.617

86. Phosphatidylglycerol synthase (n-C14:1) (PGSA141)
   CDP-1,2-ditetradec-7-enoylglycerol + Glycerol 3-phosphate => CMP + H+ + Phosphatidylglycerophosphate (ditetradec-7-enoyl, n-C14:1)  (cytosol)
   Genes: g.23116.CDS.9

87. phosphatidylglycerol phosphate phosphatase (n-C14:1) (PGPP141)
   H2O + Phosphatidylglycerophosphate (ditetradec-7-enoyl, n-C14:1) => Phosphatidylglycerol (ditetradec-7-enoyl, n-C14:1) + phosphate  (cytosol)
   Genes: g.23116.CDS.1521

88. Phosphatidylserine syntase (n-C14:1) (PSSA141)
   CDP-1,2-ditetradec-7-enoylglycerol + L-serine => CMP + H+ + phosphatidylserine (ditetradec-7-enoyl, n-C14:1)  (cytosol)
   Genes: g.23116.CDS.923

89. Phosphatidylserine decarboxylase (n-C14:1) (PSD141)
   H+ + phosphatidylserine (ditetradec-7-enoyl, n-C14:1) => CO2 + phosphatidylethanolamine (ditetradec-7-enoyl, n-C14:1)  (cytosol)
   Genes: g.23116.CDS.829

90. 1-hexadecanoyl-sn-glycerol 3-phosphate O-acyltransferase (n-C16:0) (AGPAT160), EC 2.3.1.51
   1-hexadecanoyl-sn-glycerol 3-phosphate + Palmitoyl-ACP (n-C16:0ACP) => acyl carrier protein + 1,2-dihexadecanoyl-sn-glycerol 3-phosphate  (cytosol)
   Genes: g.23116.CDS.1549

91. 1-hexadec-7-enoyl-sn-glycerol 3-phosphate O-acyltransferase (n-C16:1) (AGPAT161), EC 2.3.1.51
   1-hexadec-9-enoyl-sn-glycerol 3-phosphate + cis-hexadec-9-enoyl-[acyl-carrier protein] (n-C16:1) => acyl carrier protein + 1,2-dihexadec-9-enoyl-sn-glycerol 3-phosphate  (cytosol)
   Genes: g.23116.CDS.1549

92. CDP-diacylglycerol synthetase (n-C16:1) (DASYN161), EC 2.7.7.41
   CTP + H+ + 1,2-dihexadec-9-enoyl-sn-glycerol 3-phosphate => CDP-1,2-dihexadec-9-enoylglycerol + Diphosphate  (cytosol)
   Genes: g.23116.CDS.617

93. Phosphatidylglycerol synthase (n-C16:1) (PGSA161), EC 2.7.8.5
   CDP-1,2-dihexadec-9-enoylglycerol + Glycerol 3-phosphate => CMP + H+ + Phosphatidylglycerophosphate (dihexadec-9-enoyl, n-C16:1)  (cytosol)
   Genes: g.23116.CDS.9

94. phosphatidylglycerol phosphate phosphatase (n-C16:1) (PGPP161), EC 3.1.3.27
   H2O + Phosphatidylglycerophosphate (dihexadec-9-enoyl, n-C16:1) => Phosphatidylglycerol (dihexadec-9-enoyl, n-C16:1) + phosphate  (cytosol)
   Genes: g.23116.CDS.1521

95. Phosphatidylserine syntase (n-C16:1) (PSSA161), EC 2.7.8.8
   CDP-1,2-dihexadec-9-enoylglycerol + L-serine => CMP + H+ + phosphatidylserine (dihexadec-9-enoyl, n-C16:1)  (cytosol)
   Genes: g.23116.CDS.923

96. Phosphatidylserine decarboxylase (n-C16:1) (PSD161), EC 4.1.1.65
   H+ + phosphatidylserine (dihexadec-9-enoyl, n-C16:1) => CO2 + phosphatidylethanolamine (dihexadec-9enoyl, n-C16:1)  (cytosol)
   Genes: g.23116.CDS.829

97. 1-octadec-7-enoyl-sn-glycerol 3-phosphate O-acyltransferase (n-C18:1) (AGPAT181), EC 2.3.1.51
   1-octadec-11-enoyl-sn-glycerol 3-phosphate + cis-octadec-11-enoyl-[acyl-carrier protein] (n-C18:1) => acyl carrier protein + 1,2-dioctadec-11-enoyl-sn-glycerol 3-phosphate  (cytosol)
   Genes: g.23116.CDS.1549

98. CDP-diacylglycerol synthetase (n-C18:1) (DASYN181), EC 2.7.7.41
   CTP + H+ + 1,2-dioctadec-11-enoyl-sn-glycerol 3-phosphate => CDP-1,2-dioctadec-11-enoylglycerol + Diphosphate  (cytosol)
   Genes: g.23116.CDS.617

99. Phosphatidylglycerol synthase (n-C18:1) (PGSA181), EC 2.7.8.5
   CDP-1,2-dioctadec-11-enoylglycerol + Glycerol 3-phosphate => CMP + H+ + Phosphatidylglycerophosphate (dioctadec-11-enoyl, n-C18:1)  (cytosol)
   Genes: g.23116.CDS.9

100. phosphatidylglycerol phosphate phosphatase (n-C18:1) (PGPP181), EC 3.1.3.27
   H2O + Phosphatidylglycerophosphate (dioctadec-11-enoyl, n-C18:1) => Phosphatidylglycerol (dioctadec-11-enoyl, n-C18:1) + phosphate  (cytosol)
   Genes: g.23116.CDS.1521

101. Phosphatidylserine syntase (n-C18:1) (PSSA181), EC 2.7.8.8
   CDP-1,2-dioctadec-11-enoylglycerol + L-serine => CMP + H+ + phosphatidylserine (dioctadec-11-enoyl, n-C18:1)  (cytosol)
   Genes: g.23116.CDS.923

102. Phosphatidylserine decarboxylase (n-C18:1) (PSD181), EC 4.1.1.65
   H+ + phosphatidylserine (dioctadec-11-enoyl, n-C18:1) => CO2 + phosphatidylethanolamine (dioctadec-11-enoyl, n-C18:1)  (cytosol)
   Genes: g.23116.CDS.829

103. glycerol-3-phosphate acyltransferase (C14:0) (G3PAT140), EC 2.3.1.15
   Glycerol 3-phosphate + Myristoyl-ACP (n-C14:0ACP) => 1-tetradecanoyl-sn-glycerol 3-phosphate + acyl carrier protein  (cytosol)

104. 1-tetradecanoyl-sn-glycerol 3-phosphate O-acyltransferase (n-C14:0) (AGPAT140), EC 2.3.1.51
   1-tetradecanoyl-sn-glycerol 3-phosphate + Myristoyl-ACP (n-C14:0ACP) => acyl carrier protein + 1,2-ditetradecanoyl-sn-glycerol 3-phosphate  (cytosol)
   Genes: g.23116.CDS.1549

105. glycerol-3-phosphate acyltransferase (C18:0) (G3PAT180), EC 2.3.1.15
   Glycerol 3-phosphate + Octadecanoyl-ACP (n-C18:0ACP) => 1-octadecanoyl-sn-glycerol 3-phosphate + acyl carrier protein  (cytosol)

106. 1-octadecanoyl-sn-glycerol 3-phosphate O-acyltransferase (n-C18:0) (AGPAT180), EC 2.3.1.51
   1-octadecanoyl-sn-glycerol 3-phosphate + Octadecanoyl-ACP (n-C18:0ACP) => acyl carrier protein + 1,2-dioctadecanoyl-sn-glycerol 3-phosphate  (cytosol)
   Genes: g.23116.CDS.1549

107. Glycerol-3-Phosphate Dehydrogenase (NAD) (G3PD1), EC 1.1.1.8, 1.1.1.94
   Glycerol 3-phosphate + NAD+ <=> Dihydroxyacetone phosphate + H+ + NADH  (cytosol)
   Genes: g.23116.CDS.757

108. Alkaline Phosphatase (ALKP), EC 3.1.3, 3.1.3.1, 3.1.3.2
   Dihydroxyacetone phosphate + H2O => glycerone + phosphate  (cytosol)
   Genes: g.23116.CDS.1088 or g.23116.CDS.2014 or g.23116.CDS.1505

109. glycerol-3-phosphate dehydrogenase (NADP) (G3PD2), EC 1.1.1.94
   Glycerol 3-phosphate + NADP+ <=> Dihydroxyacetone phosphate + H+ + NADPH  (cytosol)
   Genes: g.23116.CDS.757

Genes: g.23116.CDS.982, g.23116.CDS.1549, g.23116.CDS.1088, g.23116.CDS.2014, g.23116.CDS.1505, g.23116.CDS.540, g.23116.CDS.1567, g.23116.CDS.617, g.23116.CDS.757, g.23116.CDS.1521, g.23116.CDS.9, g.23116.CDS.829, g.23116.CDS.923